One subsystem of AGORA2 Escherichia coli DEC12D, a genome-scale metabolic model of Escherichia coli DEC12D, version 2.01: 22 reactions and 37 genes.

1. Aminoacetone:Oxygen Oxidoreductase (Deaminating) (Flavin-Containing), EC 1.4.3.21, 1.4.3.4, 1.4.3.6
   ammonioacetone + Water + O2 -> Hydrogen peroxide + methylglyoxal + Ammonium  (cytosol)
   Genes: BC90_RS16825

2. aspartate kinase, irreversible
   L-aspartate + ATP -> 4-Phospho-L-aspartate + ADP  (cytosol)
   Genes: 868194.3.4848.peg or 868194.3.4934.peg or 868194.3.5574.peg

3. aspartate-semialdehyde dehydrogenase, EC 1.2.1.11
   L-Aspartate 4-semialdehyde + Nicotinamide adenine dinucleotide phosphate + hydrogenphosphate <-> 4-Phospho-L-aspartate + proton + Nicotinamide adenine dinucleotide phosphate - reduced  (cytosol)
   Genes: 868194.3.3034_2.peg or 868194.3.4280_2.peg

4. choline dehydrogenase, EC 1.1.1.-, 1.1.1.1
   Choline + Nicotinamide adenine dinucleotide -> betaine aldehyde + proton + Nicotinamide adenine dinucleotide - reduced  (cytosol)
   Genes: (BC90_RS23375 or WP_001159103.1) or (BC90_RS23230 or WP_000737339.1 or WP_000855625.1 or BC90_RS03715 or BC90_RS17415 or BC90_RS00835 or BC90_RS16410)

5. betaine-aldehyde dehydrogenase, EC 1.2.1.8
   betaine aldehyde + Water + Nicotinamide adenine dinucleotide -> glycine betaine + 2 proton + Nicotinamide adenine dinucleotide - reduced  (cytosol)
   Genes: BC90_RS23370

6. betaine-aldehyde dehydrogenase, EC 1.2.1.8
   betaine aldehyde + Water + Nicotinamide adenine dinucleotide phosphate -> glycine betaine + 2 proton + Nicotinamide adenine dinucleotide phosphate - reduced  (cytosol)
   Genes: BC90_RS23370

7. homoserine dehydrogenase (NADH), EC 1.1.1.3
   L-homoserine + Nicotinamide adenine dinucleotide <-> L-Aspartate 4-semialdehyde + proton + Nicotinamide adenine dinucleotide - reduced  (cytosol)
   Genes: 868194.3.4848_1.peg or 868194.3.5574_1.peg

8. homoserine dehydrogenase (NADPH), EC 1.1.1.3
   L-homoserine + Nicotinamide adenine dinucleotide phosphate <-> L-Aspartate 4-semialdehyde + proton + Nicotinamide adenine dinucleotide phosphate - reduced  (cytosol)
   Genes: 868194.3.4848.peg or 868194.3.5574.peg

9. homoserine kinase, EC 2.7.1.39
   ATP + L-homoserine -> ADP + proton + O-phosphonato-L-homoserine(2-)  (cytosol)
   Genes: 868194.3.5575_6.peg

10. Threonine Synthase, EC 4.2.3.1
   Water + O-phosphonato-L-homoserine(2-) -> hydrogenphosphate + L-threonine  (cytosol)
   Genes: 868194.3.5576.peg

11. Threonine aldolase
   L-threonine -> Acetaldehyde + Glycine  (cytosol)
   Genes: 868194.3.1171.peg

12. glycine-cleavage complex, EC 1.4.4.2
   Glycine + proton + Lipoylprotein -> S-Aminomethyldihydrolipoylprotein + Carbon dioxide  (cytosol)
   Genes: BC90_RS08455

13. glycine cleavage complex, EC 2.1.2.10
   S-Aminomethyldihydrolipoylprotein + 5,6,7,8-Tetrahydrofolate -> Dihydrolipolprotein + 5,10-Methylenetetrahydrofolate + Ammonium  (cytosol)
   Genes: (BC90_RS08450 and BC90_RS08445) or (WP_001028614.1 or BC90_RS10440)

14. glycine-cleavage complex, EC 1.8.1.4
   Dihydrolipolprotein + Nicotinamide adenine dinucleotide -> proton + Lipoylprotein + Nicotinamide adenine dinucleotide - reduced  (cytosol)
   Genes: BC90_RS24355 or (BC90_RS08450 and BC90_RS08455) or (unknown gene and BC90_RS08450 and unknown gene)

15. Glycine Hydroxymethyltransferase, Reversible, EC 2.1.2.1
   L-serine + 5,6,7,8-Tetrahydrofolate <-> Glycine + Water + 5,10-Methylenetetrahydrofolate  (cytosol)
   Genes: 868194.3.3334.peg

16. glycine C-acetyltransferase, EC 2.3.1.29
   Acetyl-CoA + Glycine <-> L-2-amino-3-oxobutanoic acid + Coenzyme A  (cytosol)
   Genes: 868194.3.4714_4.peg

17. L-threonine dehydrogenase, EC 1.1.1.103
   Nicotinamide adenine dinucleotide + L-threonine -> L-2-amino-3-oxobutanoic acid + proton + Nicotinamide adenine dinucleotide - reduced  (cytosol)
   Genes: 868194.3.4715.peg

18. L-Threonine Deaminase, EC 4.3.1.19
   L-threonine -> 2-Oxobutanoate + Ammonium  (cytosol)
   Genes: 868194.3.3968_2.peg or 868194.3.4545_3.peg

19. O-carbamoyl-L-serine ammonia-lyase (decarboxylating; pyruvate-forming)
   Water + proton + O-Carbamoyl-L-serine <-> Carbon dioxide + 2 Ammonium + Pyruvate  (cytosol)
   Genes: WP_000626410.1

20. Phosphoserine Transaminase, EC 2.6.1.52
   3-phosphonatooxypyruvate(3-) + L-glutamate -> 2-Oxoglutarate + O-Phospho-L-serine  (cytosol)
   Genes: 868194.3.1210_2.peg

21. Phosphoserine Phosphatase (L-Serine), EC 3.1.3.3
   Water + O-Phospho-L-serine -> hydrogenphosphate + L-serine  (cytosol)
   Genes: 868194.3.5558_4.peg

22. d_Serine deaminase, EC 4.3.1.18
   D-serine -> Ammonium + Pyruvate  (cytosol)
   Genes: WP_000426415.1 or BC90_RS11075

Subsystem: Glycine, serine, alanine, and threonine metabolism